KBase model GCF_001281465.1: Histidine metabolism
Organism: Cupriavidus gilardii CR3
16 reactions and 21 genes.
The model file names no subsystems; reactions are grouped by the subsystem or pathway that their identifiers have in BiGG, VMH, KEGG or MetaCyc, so a group may be only a fragment of its pathway.

1. 5-Amino-2-oxopentanoate:2-oxoglutarate aminotransferase, EC 2.6.1.9
   2-Oxoglutarate + L-histidinol-phosphate ⇌ L-Glutamate + imidazole acetol-phosphate  (cytosol)
   Genes: CR3_RS03705 and CR3_RS13525

2. N-Formyl-L-glutamate amidohydrolase, EC 3.5.1.68
   H2O + N-Formyl-L-glutamate ⇌ L-Glutamate + Formate  (cytosol)
   Genes: CR3_RS11850

3. 1-(5-phospho-D-ribosyl)-ATP:diphosphate phospho-alpha-D-ribosyl-transferase, EC 2.4.2.17
   ATP + PRPP → PPi + H+ + Phosphoribosyl-ATP  (cytosol)
   Genes: CR3_RS09105

4. Phosphoribosyl-ATP pyrophosphohydrolase, EC 3.6.1.31
   H2O + Phosphoribosyl-ATP → PPi + 2 H+ + Phosphoribosyl-AMP  (cytosol)
   Genes: CR3_RS13495 and CR3_RS13500

5. 1-(5-phospho-D-ribosyl)-AMP 1,6-hydrolase, EC 3.5.4.19
   H2O + Phosphoribosyl-AMP ⇌ phosphoribosylformiminoaicar-phosphate  (cytosol)
   Genes: CR3_RS13495 and CR3_RS13500

6. N-(5'-Phospho-D-ribosylformimino)-5-amino-1- (5''-phospho-D-ribosyl)-4-imidazolecarboxamide ketol-isomerase, EC 5.3.1.16
   H+ + phosphoribosylformiminoaicar-phosphate ⇌ phosphoribulosylformimino-AICAR-phosphate  (cytosol)
   Genes: CR3_RS13510

7. Imidazole-glycerol-3-phosphate synthase, EC 2.4.2.-, 4.1.3.-, 4.3.2.10
   L-Glutamine + phosphoribulosylformimino-AICAR-phosphate → L-Glutamate + 2 H+ + D-erythro-imidazol-glycerol-phosphate + AICAR  (cytosol)
   Genes: CR3_RS13505 and CR3_RS13515

8. D-erythro-1-(Imidazol-4-yl)glycerol 3-phosphate hydro-lyase, EC 4.2.1.19
   D-erythro-imidazol-glycerol-phosphate → H2O + imidazole acetol-phosphate  (cytosol)
   Genes: CR3_RS13520

9. L-Histidinol-phosphate phosphohydrolase, EC 3.1.3.15
   H2O + L-histidinol-phosphate → Phosphate + L-Histidinol  (cytosol)
   Genes: CR3_RS16575

10. L-Histidinol:NAD+ oxidoreductase, EC 1.1.1.23
   NAD + L-Histidinol ⇌ NADH + H+ + L-Histidinal  (cytosol)
   Genes: CR3_RS13530

11. L-Histidinal:NAD+ oxidoreductase, EC 1.1.1.23
   H2O + NAD + L-Histidinal → NADH + 2 H+ + L-Histidine  (cytosol)
   Genes: CR3_RS13530

12. L-histidine ammonia-lyase (urocanate-forming), EC 4.3.1.3
   L-Histidine → NH3 + Urocanate  (cytosol)
   Genes: CR3_RS11875

13. 4,5-Dihydro-4-oxo-5-imidazolepropanoate hydro-lyase, EC 4.2.1.49
   H+ + 4-Imidazolone-5-propanoate ⇌ H2O + Urocanate  (cytosol)
   Genes: CR3_RS11870

14. 4-imidazolone-5-propanoate amidohydrolase, EC 3.5.2.7
   H2O + H+ + 4-Imidazolone-5-propanoate → N-Formimino-L-glutamate  (cytosol)
   Genes: CR3_RS11860

15. N-Formimino-L-glutamate iminohydrolase, EC 3.5.3.13
   H2O + N-Formimino-L-glutamate ⇌ NH3 + N-Formyl-L-glutamate  (cytosol)
   Genes: CR3_RS11855

16. Imidazole acetaldehyde:NAD+ oxidoreductase, EC 1.2.1.3
   H2O + NAD + Imidazole acetaldehyde → NADH + 2 H+ + 4-Imidazoleacetate  (cytosol)
   Genes: CR3_RS23345 and CR3_RS16850 and CR3_RS07580 and CR3_RS17310 and CR3_RS10675

Genes: CR3_RS03705, CR3_RS13525, CR3_RS11875, CR3_RS11855, CR3_RS09105, CR3_RS16575, CR3_RS13530, CR3_RS11850, CR3_RS13495, CR3_RS13500, CR3_RS13510, CR3_RS11860, CR3_RS13505, CR3_RS13515, CR3_RS23345, CR3_RS16850, CR3_RS07580, CR3_RS17310, CR3_RS10675, CR3_RS11870, CR3_RS13520